Biosynthesis of cofactors - Sphingomonas degradans CJ20
KEGG pathway sder01240
Organism: Sphingomonas degradans CJ20
Projected from a reference pathway through KEGG orthologs, so not all of it need apply to this organism.
Only part of this genome's gene assignments is listed here.
Class: Pathway map

Reactions:
- Malonyl-[acp] methyl ester => 3-Ketoglutaryl-[acp] methyl ester. Malonyl-[acp] methyl ester + Malonyl-[acyl-carrier protein] <=> 3-Ketoglutaryl-[acp] methyl ester + CO2 + Acyl-carrier protein (R10115, EC 2.3.1.179). Catalysed by 3-oxoacyl-[acyl-carrier-protein] synthase II: fabF (ACG3SL_05600).
- Glutaryl-[acp] methyl ester => 3-Ketopimeloyl-[acp] methyl ester. Glutaryl-[acp] methyl ester + Malonyl-[acyl-carrier protein] <=> 3-Ketopimeloyl-[acp] methyl ester + CO2 + Acyl-carrier protein (R10119, EC 2.3.1.179). Catalysed by 3-oxoacyl-[acyl-carrier-protein] synthase II: fabF.
- GTP => 2,5-Diamino-6-(5-phospho-D-ribosylamino)pyrimidin-4(3H)-one. GTP + 4 H2O <=> Formate + 2,5-Diamino-6-(5-phospho-D-ribosylamino)pyrimidin-4(3H)-one + 2 Orthophosphate (R00425, EC 3.5.4.25). Catalysed by 3,4-dihydroxy 2-butanone 4-phosphate synthase / GTP cyclohydrolase II: ribB (ACG3SL_18130).
- D-Ribulose 5-phosphate => L-3,4-Dihydroxybutan-2-one 4-phosphate. D-Ribulose 5-phosphate <=> L-3,4-Dihydroxybutan-2-one 4-phosphate + Formate (R07281, EC 4.1.99.12). Catalysed by 3,4-dihydroxy 2-butanone 4-phosphate synthase / GTP cyclohydrolase II: ribB.
- Thiamin monophosphate => Thiamin diphosphate. ATP + Thiamin monophosphate <=> ADP + Thiamin diphosphate (R00617, EC 2.7.4.16). Catalysed by thiamine-monophosphate kinase: thiL (ACG3SL_00205).
- O-Phospho-4-hydroxy-L-threonine => 2-Amino-3-oxo-4-phosphonooxybutyrate. O-Phospho-4-hydroxy-L-threonine + NAD+ <=> 2-Amino-3-oxo-4-phosphonooxybutyrate + NADH + H+ (R05681, EC 1.1.1.262). Catalysed by 4-hydroxythreonine-4-phosphate dehydrogenase: pdxA (ACG3SL_06410).
- 2-Amino-3-oxo-4-phosphonooxybutyrate => 3-Amino-2-oxopropyl phosphate. 2-Amino-3-oxo-4-phosphonooxybutyrate <=> 3-Amino-2-oxopropyl phosphate + CO2 (R07406, EC 1.1.1.262). Catalysed by 4-hydroxythreonine-4-phosphate dehydrogenase: pdxA.
- Pantetheine 4'-phosphate => Dephospho-CoA. ATP + Pantetheine 4'-phosphate <=> Diphosphate + Dephospho-CoA (R03035, EC 2.7.7.3). Catalysed by pantetheine-phosphate adenylyltransferase: coaD (ACG3SL_14490).
- Orotate + 5-Phospho-alpha-D-ribose 1-diphosphate => Orotidine 5'-phosphate. Orotidine 5'-phosphate + Diphosphate <=> Orotate + 5-Phospho-alpha-D-ribose 1-diphosphate (R01870, EC 2.4.2.10). Catalysed by orotate phosphoribosyltransferase: pyrE (ACG3SL_16760).
- Enzyme N6-(dihydrolipoyl)lysine <=> Enzyme N6-(lipoyl)lysine. Enzyme N6-(dihydrolipoyl)lysine + NAD+ <=> Enzyme N6-(lipoyl)lysine + NADH + H+ (R07618, EC 1.8.1.4). Catalysed by dihydrolipoyl dehydrogenase: lpdA (ACG3SL_00635), lpdA (ACG3SL_14340).
- L-Methionine => S-Adenosyl-L-methionine. Orthophosphate + Diphosphate + S-Adenosyl-L-methionine <=> ATP + L-Methionine + H2O (R00177, EC 2.5.1.6). Catalysed by S-adenosylmethionine synthetase: metK (ACG3SL_15935).
